One subsystem of Path2Models BMID000000141362, a genome-scale metabolic model of Lactobacillus buchneri (strain NRRL B-30929): 20 reactions and 35 genes.
The model assigns no subsystems; reactions are grouped by the KEGG pathway of their KEGG reaction, so a group may be only a fragment of its pathway. Arrows are two-way because the pipeline did not curate directions.

1. Acetyl-CoA:acetyl-CoA C-acetyltransferase, EC 2.3.1.16, 2.3.1.9
   CoA + acetoacetyl-CoA(4-) <=> 2 acetyl-CoA(4-)  (intracellular)
   Genes: Lbuc_2067 or Lbuc_2177
   KEGG R00238

2. acetyl-CoA:phosphate acetyltransferase, EC 2.3.1.8
   CoA + acetyl phosphate(2-) <=> acetyl-CoA(4-) + phosphate  (intracellular)
   Genes: Lbuc_1307 or MetaCyc_GJNY_1361_MONOMER
   KEGG R00230

3. Acetyl-CoA:carbon-dioxide ligase (ADP-forming), EC 6.4.1.2
   H(+) + malonyl-CoA(5-) + ADP + phosphate <=> acetyl-CoA(4-) + ATP + bicarbonate  (intracellular)
   Genes: Lbuc_1662 or Lbuc_1663 or Lbuc_1664 or Lbuc_1666
   KEGG R00742

4. Pyruvate:carbon-dioxide ligase (ADP-forming), EC 6.4.1.1
   pyruvate + ATP + bicarbonate <=> H(+) + oxaloacetate + ADP + phosphate  (intracellular)
   Genes: MetaCyc_GJNY_1732_MONOMER
   KEGG R00344

5. phosphate:oxaloacetate carboxy-lyase (adding phosphate;phosphoenolpyruvate-forming), EC 4.1.1.31
   H(+) + oxaloacetate + phosphate <=> CO(2) + H2O + phosphoenolpyruvate  (intracellular)
   Genes: Lbuc_0824
   KEGG R00345

6. pyruvate:ferredoxin 2-oxidoreductase (CoA-acetylating), EC 1.2.7.-, 1.2.7.1
   H(+) + CO(2) + reduced ferredoxin + acetyl-CoA(4-) <=> CoA + oxidized ferredoxin + pyruvate  (intracellular)
   Genes: Lbuc_0736 or Lbuc_0737 or Lbuc_0738 or Lbuc_0739
   KEGG R01196

7. 2-oxoglutarate:ferredoxin oxidoreductase (decarboxylating), EC 1.2.7.3
   2 H(+) + CO(2) + 2 reduced ferredoxin + succinyl-CoA(5-) <=> CoA + 2 oxidized ferredoxin + 2-oxoglutarate  (intracellular)
   Genes: Lbuc_0739
   KEGG R01197

8. ATP:pyruvate,phosphate phosphotransferase, EC 2.7.9.1
   pyruvate + ATP + phosphate <=> H(+) + diphosphate(3-) + AMP + phosphoenolpyruvate  (intracellular)
   Genes: Lbuc_1889 or MetaCyc_GJNY_1965_MONOMER
   KEGG R00206

9. ATP:pyruvate,water phosphotransferase, EC 2.7.9.2
   H2O + pyruvate + ATP <=> 2 H(+) + AMP + phosphoenolpyruvate + phosphate  (intracellular)
   Genes: Lbuc_1030
   KEGG R00199

10. formate:NADP+ oxidoreductase, EC 1.2.1.2, 1.2.1.43
   formate + NADP(+) <=> CO(2) + NADPH  (intracellular)
   Genes: Lbuc_0070
   KEGG R00134

11. (S)-malate:NAD+ oxidoreductase, EC 1.1.1.299, 1.1.1.37, 1.1.1.38
   H(+) + NADH(2-) + oxaloacetate <=> NAD(+) + (S)-malate  (intracellular)
   KEGG R00342

12. (S)-malate hydro-lyase (fumarate-forming), EC 4.2.1.2
   H2O + fumarate(2-) <=> (S)-malate  (intracellular)
   Genes: Lbuc_2271 or MetaCyc_GJNY_2351_MONOMER
   KEGG R01082

13. 5-methyltetrahydrofolate:NAD+ oxidoreductase, EC 1.5.1.20
   H(+) + NADH(2-) + (6R)-5,10-methylenetetrahydrofolate <=> 5-methyltetrahydrofolate(2-) + NAD(+)  (intracellular)
   Genes: Lbuc_0331 or MetaCyc_GJNY_334_MONOMER
   KEGG R07168

14. (S)-3-Hydroxybutanoyl-CoA:NAD+ oxidoreductase, EC 1.1.1.157, 1.1.1.211, 1.1.1.35
   H(+) + NADH(2-) + acetoacetyl-CoA(4-) <=> (S)-3-hydroxybutanoyl-CoA(4-) + NAD(+)  (intracellular)
   Genes: Lbuc_0118 or Lbuc_2291
   KEGG R01975

15. ATP:acetate phosphotransferase, EC 2.7.2.1, 2.7.2.15
   acetyl phosphate(2-) + ADP <=> acetate + ATP  (intracellular)
   Genes: Lbuc_0952 or Lbuc_2105 or MetaCyc_GJNY_1000_MONOMER or MetaCyc_GJNY_2182_MONOMER
   KEGG R00315

16. Succinate:(acceptor) oxidoreductase, EC 1.3.5.1, 1.3.99.1
   H(+) + succinate(2-) + FAD <=> H(+) + FADH2 + fumarate(2-)  (intracellular)
   Genes: Lbuc_0149
   KEGG R00408

17. 5,10-methylenetetrahydrofolate:NADP+ oxidoreductase, EC 1.5.1.5
   (6R)-5,10-methylenetetrahydrofolate + NADP(+) <=> (6R)-5,10-methenyltetrahydrofolate + NADPH  (intracellular)
   Genes: Lbuc_1148 or MetaCyc_GJNY_1197_MONOMER
   KEGG R01220

18. 5,10-Methenyltetrahydrofolate 5-hydrolase (decyclizing), EC 3.5.4.9, 6.3.4.3
   H2O + (6R)-5,10-methenyltetrahydrofolate <=> H(+) + 10-formyltetrahydrofolate(2-)  (intracellular)
   Genes: Lbuc_1148
   KEGG R01655

19. Formate:tetrahydrofolate ligase (ADP-forming), EC 3.5.4.9, 6.3.4.3
   ATP + formate + (6S)-5,6,7,8-tetrahydrofolate <=> 10-formyltetrahydrofolate(2-) + ADP + phosphate  (intracellular)
   Genes: Lbuc_1082 or Lbuc_0374 or Lbuc_0375 or MetaCyc_GJNY_1131_MONOMER
   KEGG R00943

20. citrate hydro-lyase (cis-aconitate-forming), EC 4.2.1.3, 4.2.1.4
   H2O + cis-aconitate(3-) <=> citrate  (intracellular)
   KEGG R01325

Genes: Lbuc_2271, MetaCyc_GJNY_2351_MONOMER, Lbuc_2067, Lbuc_2177, Lbuc_1307, MetaCyc_GJNY_1361_MONOMER, Lbuc_0952, Lbuc_2105, MetaCyc_GJNY_1000_MONOMER, MetaCyc_GJNY_2182_MONOMER, Lbuc_0824, Lbuc_1889, MetaCyc_GJNY_1965_MONOMER, Lbuc_1662, Lbuc_1663, Lbuc_1664, Lbuc_1666, Lbuc_0149, Lbuc_0331, MetaCyc_GJNY_334_MONOMER, Lbuc_1148, MetaCyc_GJNY_1197_MONOMER, Lbuc_1082, Lbuc_0374, Lbuc_0375, MetaCyc_GJNY_1131_MONOMER, Lbuc_0118, Lbuc_2291, Lbuc_0736, Lbuc_0737, Lbuc_0738, Lbuc_0739, Lbuc_1030, Lbuc_0070, MetaCyc_GJNY_1732_MONOMER

Subsystem: Carbon fixation pathways in prokaryotes